One subsystem of 1307427.5 (emmamglass/Bacterial_Pathogens_GENRE_Database), a genome-scale metabolic model of Fusobacterium vincentii ChDC F8: 11 reactions and 10 genes.
The model file names no subsystems; reactions are grouped by the subsystem or pathway that their identifiers have in BiGG, VMH, KEGG or MetaCyc, so a group may be only a fragment of its pathway.
Gene identifiers with a prefix, such as btw:BF38_3256, appear to be sequence matches in KEGG and can belong to other species.

reaction | equation | compartment | EC | gene rule | PMID
L-O-Phosphoserine phosphohydrolase | phosphoserine + H2O => L-Serine + Phosphate | cytosol | 3.1.3.3 | btw:BF38_3256 | -
L-Serine Ammonia-Lyase | L-Serine => NH3 + Pyruvate | cytosol | 4.2.1.13, 4.3.1.17, 4.3.1.19 | fnt:HMPREF0405_01941 or fnu:FN1106 | -
Cdp-Diacylglycerol:L-Serine 3-Phosphatidyltransferase | L-Serine + CDP-diacylglycerol <=> ps_BS + CMP + H+ | cytosol | 2.7.8.8 | fnc:HMPREF0946_00457 | -
D-Glycerate Dehydrogenase | Glycerate + NAD <=> Hydroxypyruvate + NADH + H+ | cytosol | 1.1.1.26, 1.1.1.29, 1.1.1.81 | fnt:HMPREF0405_00803 | -
L-serine dehydratase | L-Threonine => 2-Oxobutyrate + NH3 | cytosol | 4.3.1.19 | fnt:HMPREF0405_01941 | -
Aspartate-Semialdehyde Dehydrogenase | 4-Phospho-L-aspartate + NADPH + H+ <=> L-Aspartate4-semialdehyde + NADP + Phosphate | cytosol | 1.2.1.11 | kci:CKCE_0405 | -
Rxn0-5234.M.Chlamyexp.L-Allo-Threonine | L-Allothreonine <=> Glycine + Acetaldehyde | cytosol | 4.1.2.48, 4.1.2.49, 4.1.2.5 | fhw:RN87_07310 | -
Threonine Aldolase | L-Threonine <=> Glycine + Acetaldehyde | cytosol | 4.1.2.5 | fhw:RN87_07310 | -
ATP:L-homoserine O-phosphotransferase | L-Homoserine + ATP => O-Phospho-L-homoserine + ADP + H+ | cytosol | 2.7.1.39 | fnt:HMPREF0405_00841 | -
Creatine amidinohydrolase | Creatine + H2O => Urea + Sarcosine | cytosol | 3.5.3.3 | oar:OA238_c34120 | -
SARCOX-RXN | Sarcosine + H2O + O2 => Formaldehyde + H2O2 + Glycine | cytosol | 1.5.3.1 | ctc:CTC_02435 | -

Subsystem: Glycine, serine and threonine metabolism